Microbial metabolism in diverse environments in Lactiplantibacillus plantarum WCFS1
Subsystem of model_lp7 (SystemsBioinformatics/pub-data), a genome-scale metabolic model of Lactiplantibacillus plantarum WCFS1. It holds 116 reactions and 104 genes.

1. R02540 (2-Phenylacetamide+H2O<=>Phenylaceticacid+Ammonia) (004969)
   2-Phenylacetamide + H2O <=> Ammonia + Phenylacetic acid  (C 00001)
   Genes: lp_0433

2. R05551 (Acrylicacid+Ammonia<=>Acrylamide+H2O) (010896)
   Acrylic acid + Ammonia <=> Acrylamide + H2O  (C 00001)
   Genes: lp_0433

3. R07136 ((2R)-3-Sulfolactate+NAD+<=>3-Sulfopyruvate+NADH+H+) (001224)
   NAD+ + (2R)-3-Sulfolactate <=> 3-Sulfopyruvate + H+ + NADH  (C 00001)
   Genes: lp_3150

4. R01786 (ATP+alpha-D-Glucose<=>ADP+alpha-D-Glucose6-phosphate) (006912)
   alpha-D-Glucose + ATP <=> alpha-D-Glucose 6-phosphate + ADP  (C 00001)
   Genes: lp_1573

5. R02739 (alpha-D-Glucose6-phosphate<=>beta-D-Glucose6-phosphate) (003483)
   alpha-D-Glucose 6-phosphate <=> beta-D-Glucose 6-phosphate  (C 00001)
   Genes: lp_2502

6. R03321 (beta-D-Glucose6-phosphate<=>beta-D-Fructose6-phosphate) (008337)
   beta-D-Glucose 6-phosphate <=> beta-D-Fructose 6-phosphate  (C 00001)
   Genes: lp_2502

7. R01827 (Sedoheptulose7-phosphate+D-Glyceraldehyde3-phosphate<=>D-Erythrose4-phosphate+beta-D-Fructose6-phosphate) (006775)
   Sedoheptulose 7-phosphate + D-Glyceraldehyde 3-phosphate <=> D-Erythrose 4-phosphate + beta-D-Fructose 6-phosphate  (C 00001)
   Genes: lp_3539

8. R01830 (beta-D-Fructose6-phosphate+D-Glyceraldehyde3-phosphate<=>D-Erythrose4-phosphate+D-Xylulose5-phosphate) (006765)
   D-Glyceraldehyde 3-phosphate + beta-D-Fructose 6-phosphate <=> D-Xylulose 5-phosphate + D-Erythrose 4-phosphate  (C 00001)
   Genes: lp_3538 or lp_1083

9. R01641 (Sedoheptulose7-phosphate+D-Glyceraldehyde3-phosphate<=>D-Ribose5-phosphate+D-Xylulose5-phosphate) (007456)
   Sedoheptulose 7-phosphate + D-Glyceraldehyde 3-phosphate <=> D-Ribose 5-phosphate + D-Xylulose 5-phosphate  (C 00001)
   Genes: lp_3538 or lp_1083

10. R01049 (ATP+D-Ribose5-phosphate<=>AMP+5-Phospho-alpha-D-ribose1-diphosphate) (000372)
   D-Ribose 5-phosphate + ATP <=> AMP + 5-Phospho-alpha-D-ribose 1-diphosphate  (C 00001)
   Genes: lp_2166 or lp_0471

11. R01056 (D-Ribose5-phosphate<=>D-Ribulose5-phosphate) (000385)
   D-Ribose 5-phosphate <=> D-Ribulose 5-phosphate  (C 00001)
   Genes: lp_0354

12. R01528 (6-Phospho-D-gluconate+NADP+<=>D-Ribulose5-phosphate+CO2+NADPH+H+) (002892)
   NADP+ + 6-Phospho-D-gluconate <=> D-Ribulose 5-phosphate + CO2 + NADPH + H+  (C 00001)
   Genes: lp_1251

13. R01529 (D-Ribulose5-phosphate<=>D-Xylulose5-phosphate) (002893)
   D-Ribulose 5-phosphate <=> D-Xylulose 5-phosphate  (C 00001)
   Genes: lp_1621

14. R01067 (D-Fructose6-phosphate+D-Glyceraldehyde3-phosphate<=>D-Erythrose4-phosphate+D-Xylulose5-phosphate) (000365)
   D-Glyceraldehyde 3-phosphate + D-Fructose 6-phosphate <=> D-Xylulose 5-phosphate + D-Erythrose 4-phosphate  (C 00001)
   Genes: lp_3538 or lp_1083

15. R01829 (Sedoheptulose1,7-bisphosphate<=>Glyceronephosphate+D-Erythrose4-phosphate) (006776)
   Sedoheptulose 1,7-bisphosphate <=> Glycerone phosphate + D-Erythrose 4-phosphate  (C 00001)
   Genes: lp_0330

16. R01015 (D-Glyceraldehyde3-phosphate<=>Glyceronephosphate) (000812)
   D-Glyceraldehyde 3-phosphate <=> Glycerone phosphate  (C 00001)
   Genes: lp_0791

17. R02568 (D-Fructose1-phosphate<=>Glyceronephosphate+D-Glyceraldehyde) (004986)
   D-Fructose 1-phosphate <=> D-Glyceraldehyde + Glycerone phosphate  (C 00001)
   Genes: lp_0330

18. R01011 (ATP+Glycerone<=>ADP+Glyceronephosphate) (000859)
   ATP + Glycerone <=> Glycerone phosphate + ADP  (C 00001)
   Genes: lp_0166 or lp_0168

19. R01070 (beta-D-Fructose1,6-bisphosphate<=>Glyceronephosphate+D-Glyceraldehyde3-phosphate) (000410)
   beta-D-Fructose 1,6-bisphosphate <=> D-Glyceraldehyde 3-phosphate + Glycerone phosphate  (C 00001)
   Genes: lp_0330

20. R01068 (D-Fructose1,6-bisphosphate<=>Glyceronephosphate+D-Glyceraldehyde3-phosphate) (000366)
   D-Fructose 1,6-bisphosphate <=> D-Glyceraldehyde 3-phosphate + Glycerone phosphate  (C 00001)
   Genes: lp_0330

21. R05605 (2-Dehydro-3-deoxy-6-phospho-D-gluconate<=>D-Glyceraldehyde3-phosphate+Pyruvate) (010558)
   2-Dehydro-3-deoxy-6-phospho-D-gluconate <=> Pyruvate + D-Glyceraldehyde 3-phosphate  (C 00001)
   Genes: lp_0252

22. R01061 (D-Glyceraldehyde3-phosphate+Orthophosphate+NAD+<=>3-Phospho-D-glyceroylphosphate+NADH+H+) (000356)
   NAD+ + D-Glyceraldehyde 3-phosphate + Orthophosphate <=> 3-Phospho-D-glyceroyl phosphate + H+ + NADH  (C 00001)
   Genes: lp_0789

23. R01512 (ATP+3-Phospho-D-glycerate<=>ADP+3-Phospho-D-glyceroylphosphate) (002999)
   3-Phospho-D-glycerate + ATP <=> 3-Phospho-D-glyceroyl phosphate + ADP  (C 00001)
   Genes: lp_0790

24. R00344 (ATP+Pyruvate+HCO3-<=>ADP+Orthophosphate+Oxaloacetate) (007481)
   Pyruvate + HCO3- + ATP <=> Oxaloacetate + ADP + Orthophosphate  (C 00001)
   Genes: lp_2136

25. R00341 (ATP+Oxaloacetate<=>ADP+Phosphoenolpyruvate+CO2) (007523)
   Oxaloacetate + ATP <=> Phosphoenolpyruvate + CO2 + ADP  (C 00001)
   Genes: lp_3418

26. R00658 (2-Phospho-D-glycerate<=>Phosphoenolpyruvate+H2O) (005697)
   2-Phospho-D-glycerate <=> Phosphoenolpyruvate + H2O  (C 00001)
   Genes: lp_0792 or lp_1920

27. R00199 (ATP+Pyruvate+H2O<=>AMP+Phosphoenolpyruvate+Orthophosphate) (003626)
   Pyruvate + ATP + H2O <=> Phosphoenolpyruvate + AMP + Orthophosphate  (C 00001)
   Genes: lp_1912

28. R00342 ((S)-Malate+NAD+<=>Oxaloacetate+NADH+H+) (007524)
   (S)-Malate + NAD+ <=> Oxaloacetate + H+ + NADH  (C 00001)
   Genes: lp_3150

29. R00209 (Pyruvate+CoA+NAD+<=>Acetyl-CoA+CO2+NADH+H+) (002869)
   CoA + Pyruvate + NAD+ <=> Acetyl-CoA + CO2 + H+ + NADH  (C 00001)
   Genes: lp_2154 and lp_2153

30. R00586 (L-Serine+Acetyl-CoA<=>O-Acetyl-L-serine+CoA) (006289)
   Acetyl-CoA + L-Serine <=> O-Acetyl-L-serine + CoA  (C 00001)
   Genes: lp_0254

31. R00897 (O-Acetyl-L-serine+Hydrogensulfide<=>L-Cysteine+Acetate) (009794)
   O-Acetyl-L-serine + Hydrogen sulfide <=> L-Cysteine + Acetate  (C 00001)
   Genes: lp_0256

32. R00315 (ATP+Acetate<=>ADP+Acetylphosphate) (007467)
   ATP + Acetate <=> Acetyl phosphate + ADP  (C 00001)
   Genes: lp_0210 or lp_0310

33. R00230 (Acetyl-CoA+Orthophosphate<=>CoA+Acetylphosphate) (002934)
   Acetyl-CoA + Orthophosphate <=> CoA + Acetyl phosphate  (C 00001)
   Genes: lp_0807

34. R00228 (Acetaldehyde+CoA+NAD+<=>Acetyl-CoA+NADH+H+) (002928)
   Acetaldehyde + CoA + NAD+ <=> Acetyl-CoA + H+ + NADH  (C 00001)
   Genes: lp_0329

35. R00212 (Acetyl-CoA+Formate<=>CoA+Pyruvate) (002944)
   Acetyl-CoA + Formate <=> CoA + Pyruvate  (C 00001)
   Genes: lp_2598 or lp_3313

36. R04152 (2-Aminoethylphosphonate+Pyruvate<=>Phosphonoacetaldehyde+L-Alanine) (005988)
   Pyruvate + 2-Aminoethylphosphonate <=> L-Alanine + Phosphonoacetaldehyde  (C 00001)
   Genes: lp_0710

37. R00747 (Phosphonoacetaldehyde+H2O<=>Acetaldehyde+Orthophosphate) (010932)
   Phosphonoacetaldehyde + H2O <=> Acetaldehyde + Orthophosphate  (C 00001)
   Genes: lp_0711

38. R00754 (Ethanol+NAD+<=>Acetaldehyde+NADH+H+) (010442)
   Ethanol + NAD+ <=> Acetaldehyde + H+ + NADH  (C 00001)
   Genes: lp_2346 or lp_1521 or lp_1665 or lp_2873

39. R00704 ((R)-Lactate+NAD+<=>Pyruvate+NADH+H+) (010964)
   (R)-Lactate + NAD+ <=> Pyruvate + H+ + NADH  (C 00001)
   Genes: lp_2057

40. R00703 ((S)-Lactate+NAD+<=>Pyruvate+NADH+H+) (010963)
   NAD+ + (S)-Lactate <=> Pyruvate + H+ + NADH  (C 00001)
   Genes: lp_2150 or lp_1101 or lp_0537

41. R10147 (L-Aspartate4-semialdehyde+Pyruvate<=>(2S,4S)-4-Hydroxy-2,3,4,5-tetrahydrodipicolinate+H2O) (010362)
   Pyruvate + L-Aspartate 4-semialdehyde <=> (2S,4S)-4-Hydroxy-2,3,4,5-tetrahydrodipicolinate + H2O  (C 00001)
   Genes: lp_2685 or lp_2123

42. R00214 ((S)-Malate+NAD+<=>Pyruvate+CO2+NADH+H+) (002949)
   (S)-Malate + NAD+ <=> CO2 + Pyruvate + H+ + NADH  (C 00001)
   Genes: lp_1118 or lp_1105

43. R00742 (ATP+Acetyl-CoA+HCO3-<=>ADP+Orthophosphate+Malonyl-CoA) (010936)
   Acetyl-CoA + HCO3- + ATP <=> Malonyl-CoA + ADP + Orthophosphate  (C 00001)
   Genes: lp_0589 or lp_0590 or lp_0592 or lp_1680 or lp_1678

44. R04779 (ATP+beta-D-Fructose6-phosphate<=>ADP+beta-D-Fructose1,6-bisphosphate) (002413)
   ATP + beta-D-Fructose 6-phosphate <=> beta-D-Fructose 1,6-bisphosphate + ADP  (C 00001)
   Genes: lp_1898

45. R02740 (alpha-D-Glucose6-phosphate<=>beta-D-Fructose6-phosphate) (003501)
   alpha-D-Glucose 6-phosphate <=> beta-D-Fructose 6-phosphate  (C 00001)
   Genes: lp_2502

46. R02736 (beta-D-Glucose6-phosphate+NADP+<=>D-Glucono-1,5-lactone6-phosphate+NADPH+H+) (003500)
   beta-D-Glucose 6-phosphate + NADP+ <=> NADPH + D-Glucono-1,5-lactone 6-phosphate + H+  (C 00001)
   Genes: lp_2681

47. R02035 (D-Glucono-1,5-lactone6-phosphate+H2O<=>6-Phospho-D-gluconate) (002563)
   D-Glucono-1,5-lactone 6-phosphate + H2O <=> 6-Phospho-D-gluconate  (C 00001)
   Genes: lp_2219

48. R01737 (ATP+D-Gluconicacid<=>ADP+6-Phospho-D-gluconate) (006936)
   D-Gluconic acid + ATP <=> 6-Phospho-D-gluconate + ADP  (C 00001)
   Genes: lp_1250

49. R01600 (ATP+beta-D-Glucose<=>ADP+beta-D-Glucose6-phosphate) (007549)
   beta-D-Glucose + ATP <=> beta-D-Glucose 6-phosphate + ADP  (C 00001)
   Genes: lp_3172 or lp_1573

50. R00959 (D-Glucose1-phosphate<=>alpha-D-Glucose6-phosphate) (009437)
   D-Glucose 1-phosphate <=> alpha-D-Glucose 6-phosphate  (C 00001)
   Genes: lp_0764

51. R10013 ((2R,3R)-3-Methylglutamyl-5-semialdehyde-N6-lysine<=>L-Pyrrolysine+H2O) (005610)
   (2R,3R)-3-Methylglutamyl-5-semialdehyde-N6-lysine <=> L-Pyrrolysine + H2O  (C 00001)

52. R09030 (D-Allose6-phosphate<=>D-Allulose6-phosphate) (005615)
   D-Allose 6-phosphate <=> D-Allulose 6-phosphate  (C 00001)
   Genes: lp_0354 or lp_0602

53. R09885 (9alpha-Hydroxyandrosta-1,4-diene-3,17-dione<=>3-Hydroxy-9,10-secoandrosta-1,3,5(10)-triene-9,17-dione) (000612)
   9alpha-Hydroxyandrosta-1,4-diene-3,17-dione <=> 3-Hydroxy-9,10-secoandrosta-1,3,5(10)-triene-9,17-dione  (C 00001)

54. R05347 (3-Methylbenzylalcohol+NAD+<=>3-Methylbenzaldehyde+NADH+H+) (006509)
   3-Methylbenzyl alcohol + NAD+ <=> 3-Methylbenzaldehyde + H+ + NADH  (C 00001)
   Genes: lp_3054

55. R00821 (2,3-Dihydroxybenzoate<=>Catechol+CO2) (010256)
   2,3-Dihydroxybenzoate <=> Catechol + CO2  (C 00001)
   Genes: lp_3427

56. R02734 (N-Succinyl-LL-2,6-diaminoheptanedioate+H2O<=>Succinate+LL-2,6-Diaminoheptanedioate) (003497)
   N-Succinyl-LL-2,6-diaminoheptanedioate + H2O <=> LL-2,6-Diaminoheptanedioate + Succinate  (C 00001)
   Genes: lp_1923 or lp_2855

57. R02164 (Quinone+Succinate<=>Hydroquinone+Fumarate) (001842)
   Quinone + Succinate <=> Hydroquinone + Fumarate  (C 00001)
   Genes: lp_1425 or lp_0055

58. R01082 ((S)-Malate<=>Fumarate+H2O) (000400)
   (S)-Malate <=> Fumarate + H2O  (C 00001)
   Genes: lp_1112

59. R00713 (Succinatesemialdehyde+NAD++H2O<=>Succinate+NADH+H+) (010931)
   NAD+ + Succinate semialdehyde + H2O <=> Succinate + H+ + NADH  (C 00001)
   Genes: lp_3092

60. R00714 (Succinatesemialdehyde+NADP++H2O<=>Succinate+NADPH+H+) (010924)
   NADP+ + Succinate semialdehyde + H2O <=> NADPH + Succinate + H+  (C 00001)
   Genes: lp_3092

61. R02735 (LL-2,6-Diaminoheptanedioate<=>meso-2,6-Diaminoheptanedioate) (003495)
   LL-2,6-Diaminoheptanedioate <=> meso-2,6-Diaminoheptanedioate  (C 00001)
   Genes: lp_2185

62. R00451 (meso-2,6-Diaminoheptanedioate<=>L-Lysine+CO2) (006861)
   meso-2,6-Diaminoheptanedioate <=> CO2 + L-Lysine  (C 00001)
   Genes: lp_1713

63. R11049 (5-(N-Methyl-4,5-dihydro-1H-pyrrol-2-yl)pyridin-2-ol+H2O<=>6-Hydroxypseudooxynicotine) (007624)
   5-(N-Methyl-4,5-dihydro-1H-pyrrol-2-yl)pyridin-2-ol + H2O <=> 6-Hydroxypseudooxynicotine  (C 00001)

64. R06927 ((2-Naphthyl)methanol+NAD+<=>2-Naphthaldehyde+NADH+H+) (010699)
   NAD+ + (2-Naphthyl)methanol <=> 2-Naphthaldehyde + H+ + NADH  (C 00001)
   Genes: lp_1521 or lp_1665 or lp_2346 or lp_2873

65. R05282 (4-Methylbenzylalcohol+NAD+<=>p-Tolualdehyde+NADH+H+) (007412)
   4-Methylbenzyl alcohol + NAD+ <=> p-Tolualdehyde + H+ + NADH  (C 00001)
   Genes: lp_3054

66. R05287 (Chloroaceticacid+H2O<=>Glycolate+Hydrochloricacid) (007403)
   Chloroacetic acid + H2O <=> Hydrochloric acid + Glycolate  (C 00001)
   Genes: lp_2835 or lp_2879

67. R04500 (2-Chloro-2,5-dihydro-5-oxofuran-2-acetate<=>cis-4-Carboxymethylenebut-2-en-4-olide+Hydrochloricacid) (009236)
   2-Chloro-2,5-dihydro-5-oxofuran-2-acetate <=> cis-4-Carboxymethylenebut-2-en-4-olide + Hydrochloric acid  (C 00001)

68. R05483 (1,2,4-Trichlorobenzene+Hydrochloricacid<=>1,3,4,6-Tetrachloro-1,4-cyclohexadiene) (005990)
   Hydrochloric acid + 1,2,4-Trichlorobenzene <=> 1,3,4,6-Tetrachloro-1,4-cyclohexadiene  (C 00001)

69. R05484 (2,4,5-Trichloro-2,5-cyclohexadiene-1-ol<=>2,5-Dichlorophenol+Hydrochloricacid) (005992)
   2,4,5-Trichloro-2,5-cyclohexadiene-1-ol <=> Hydrochloric acid + 2,5-Dichlorophenol  (C 00001)

70. R05348 (2-Methylbenzylalcohol+NAD+<=>2-Methylbenzaldehyde+NADH+H+) (006587)
   2-Methylbenzyl alcohol + NAD+ <=> 2-Methylbenzaldehyde + H+ + NADH  (C 00001)
   Genes: lp_3054

71. R00756 (ATP+D-Fructose6-phosphate<=>ADP+D-Fructose1,6-bisphosphate) (010444)
   ATP + D-Fructose 6-phosphate <=> D-Fructose 1,6-bisphosphate + ADP  (C 00001)
   Genes: lp_1898

72. R05233 (trans-3-Chloro-2-propene-1-ol+NAD+<=>trans-3-Chloroallylaldehyde+NADH+H+) (007232)
   NAD+ + trans-3-Chloro-2-propene-1-ol <=> trans-3-Chloroallyl aldehyde + H+ + NADH  (C 00001)
   Genes: lp_1665 or lp_2346 or lp_1521 or lp_2873

73. R05234 (cis-3-Chloro-2-propene-1-ol+NAD+<=>cis-3-Chloroallylaldehyde+NADH+H+) (007246)
   NAD+ + cis-3-Chloro-2-propene-1-ol <=> cis-3-Chloroallyl aldehyde + H+ + NADH  (C 00001)
   Genes: lp_1521 or lp_1665 or lp_2873 or lp_2346

74. R09274 (4-Carboxy-2-hydroxy-6-methoxy-6-oxohexa-2,4-dienoate<=>2-Pyrone-4,6-dicarboxylate+Methanol) (009678)
   4-Carboxy-2-hydroxy-6-methoxy-6-oxohexa-2,4-dienoate <=> Methanol + 2-Pyrone-4,6-dicarboxylate  (C 00001)

75. R00602 (Methanol+Hydrogenperoxide<=>Formaldehyde+2H2O) (006132)
   Hydrogen peroxide + Methanol <=> Formaldehyde + 2 H2O  (C 00001)
   Genes: lp_0374

76. R07939 (Caffeine+NADPH+Oxygen+H+<=>1,7-Dimethylxanthine+NADP++Formaldehyde+H2O) (007043)
   1,2-Diacyl-sn-glycerol + Caffeine + NADPH + ATP + H+ + Oxygen <=> 1,7-Dimethylxanthine + NADP+ + Phosphatidate + Formaldehyde + ADP + H2O  (C 00001)
   Genes: lp_1968 or lp_1150 or lp_2159

77. R06982 (Glutathione+Formaldehyde<=>S-(Hydroxymethyl)glutathione) (010084)
   Glutathione + Formaldehyde <=> S-(Hydroxymethyl)glutathione  (C 00001)

78. R11176 (N-Methylmyosmine+H2O<=>Pseudooxynicotine) (007017)
   N-Methylmyosmine + H2O <=> Pseudooxynicotine  (C 00001)

79. R03014 (ATP+L-Rhamnulose<=>ADP+L-Rhamnulose1-phosphate) (010157)
   L-Rhamnulose + ATP <=> L-Rhamnulose 1-phosphate + ADP  (C 00001)
   Genes: lp_3595

80. R04173 (O-Phospho-L-serine+2-Oxoglutarate<=>3-Phosphonooxypyruvate+L-Glutamate) (006181)
   O-Phospho-L-serine + 2-Oxoglutarate <=> 3-Phosphonooxypyruvate + L-Glutamate  (C 00001)
   Genes: lp_0204

81. R00253 (ATP+L-Glutamate+Ammonia<=>ADP+Orthophosphate+L-Glutamine) (003060)
   Ammonia + ATP + L-Glutamate <=> ADP + Orthophosphate + L-Glutamine  (C 00001)
   Genes: lp_1581

82. R01648 (4-Aminobutanoate+2-Oxoglutarate<=>Succinatesemialdehyde+L-Glutamate) (007473)
   2-Oxoglutarate + 4-Aminobutanoate <=> Succinate semialdehyde + L-Glutamate  (C 00001)
   Genes: lp_1721

83. R05578 (tRNA(Glu)+L-Glutamate+ATP<=>L-Glutamyl-tRNA(Glu)+Diphosphate+AMP) (010775)
   tRNA(Glu) + ATP + L-Glutamate <=> AMP + Diphosphate + L-Glutamyl-tRNA(Glu)  (C 00001)
   Genes: lp_0609

84. R00261 (L-Glutamate<=>4-Aminobutanoate+CO2) (003109)
   L-Glutamate <=> CO2 + 4-Aminobutanoate  (C 00001)
   Genes: lp_3420

85. R01513 (3-Phospho-D-glycerate+NAD+<=>3-Phosphonooxypyruvate+NADH+H+) (003000)
   3-Phospho-D-glycerate + NAD+ <=> 3-Phosphonooxypyruvate + H+ + NADH  (C 00001)
   Genes: lp_0203

86. R05590 (Benzamide+H2O<=>Benzoate+Ammonia) (010807)
   Benzamide + H2O <=> Benzoate + Ammonia  (C 00001)
   Genes: lp_0433

87. R01421 (Benzoylphosphate+H2O<=>Benzoate+Orthophosphate) (003530)
   Benzoyl phosphate + H2O <=> Benzoate + Orthophosphate  (C 00001)
   Genes: lp_1554

88. R01541 (ATP+2-Dehydro-3-deoxy-D-gluconate<=>ADP+2-Dehydro-3-deoxy-6-phospho-D-gluconate) (002891)
   2-Dehydro-3-deoxy-D-gluconate + ATP <=> 2-Dehydro-3-deoxy-6-phospho-D-gluconate + ADP  (C 00001)
   Genes: lp_0253

89. R09144 (TCEepoxide<=>Glyoxylate) (010305)
   TCE epoxide <=> Glyoxylate  (C 00001)

90. R09143 (TCEepoxide<=>Dichloroacetate) (010304)
   TCE epoxide <=> Dichloroacetate  (C 00001)

91. R09145 (TCEepoxide<=>Formate) (010306)
   TCE epoxide <=> Formate  (C 00001)

92. R00943 (Tetrahydrofolate+Formate+ATP<=>ADP+Orthophosphate+10-Formyltetrahydrofolate) (009556)
   Formate + Tetrahydrofolate + ATP <=> 10-Formyltetrahydrofolate + ADP + Orthophosphate  (C 00001)
   Genes: lp_1779

93. R01655 (5,10-Methenyltetrahydrofolate+H2O<=>10-Formyltetrahydrofolate+H+) (007431)
   5,10-Methenyltetrahydrofolate + H2O <=> 10-Formyltetrahydrofolate + H+  (C 00001)
   Genes: lp_1599

94. R09149 (Trichloroethanol<=>Chloral) (010300)
   Trichloroethanol <=> Chloral  (C 00001)

95. R09142 (TCEepoxide<=>CO) (010303)
   TCE epoxide <=> CO  (C 00001)

96. R01773 (L-Homoserine+NAD+<=>L-Aspartate4-semialdehyde+NADH+H+) (006844)
   L-Homoserine + NAD+ <=> L-Aspartate 4-semialdehyde + H+ + NADH  (C 00001)
   Genes: lp_0571 or lp_2535

97. R02291 (L-Aspartate4-semialdehyde+Orthophosphate+NADP+<=>4-Phospho-L-aspartate+NADPH+H+) (001099)
   NADP+ + L-Aspartate 4-semialdehyde + Orthophosphate <=> NADPH + 4-Phospho-L-aspartate + H+  (C 00001)
   Genes: lp_2570

98. R00480 (ATP+L-Aspartate<=>ADP+4-Phospho-L-aspartate) (007108)
   L-Aspartate + ATP <=> 4-Phospho-L-aspartate + ADP  (C 00001)
   Genes: lp_2308

99. R01775 (L-Homoserine+NADP+<=>L-Aspartate4-semialdehyde+NADPH+H+) (006847)
   L-Homoserine + NADP+ <=> NADPH + L-Aspartate 4-semialdehyde + H+  (C 00001)
   Genes: lp_0571 or lp_2535

100. R06917 (1-Hydroxymethylnaphthalene+NAD+<=>1-Naphthaldehyde+NADH+H+) (010723)
   1-Hydroxymethylnaphthalene + NAD+ <=> 1-Naphthaldehyde + H+ + NADH  (C 00001)
   Genes: lp_2873 or lp_1521 or lp_1665 or lp_2346

101. R01763 (Benzylalcohol+NAD+<=>Benzaldehyde+NADH+H+) (006867)
   Benzyl alcohol + NAD+ <=> Benzaldehyde + H+ + NADH  (C 00001)
   Genes: lp_3054

102. R01771 (ATP+L-Homoserine<=>ADP+O-Phospho-L-homoserine) (006880)
   L-Homoserine + ATP <=> O-Phospho-L-homoserine + ADP  (C 00001)
   Genes: lp_0572

103. R07947 (2,6-Dihydroxypseudooxynicotine<=>2,6-Dihydroxy-N-methylmyosmine+H2O) (006644)
   2,6-Dihydroxypseudooxynicotine <=> 2,6-Dihydroxy-N-methylmyosmine + H2O  (C 00001)

104. R07948 (22,3,6-Trihydroxypyridine+2Oxygen<=>Bluepigment+2Hydrogenperoxide) (006656)
   2 2,3,6-Trihydroxypyridine + 2 Oxygen <=> Blue pigment + 2 Hydrogen peroxide  (C 00001)

105. R02698 (4-Hydroxyphenylacetate+Oxygen+NADH+H+<=>3,4-Dihydroxyphenylacetate+NAD++H2O) (004256)
   4-Hydroxyphenylacetate + H+ + Oxygen + NADH <=> 3,4-Dihydroxyphenylacetate + NAD+ + H2O  (C 00001)
   Genes: lp_0070

106. R01602 (alpha-D-Glucose<=>beta-D-Glucose) (007553)
   alpha-D-Glucose <=> beta-D-Glucose  (C 00001)
   Genes: lp_3487 or lp_0826

107. R08549 (2-Oxoglutarate+CoA+NAD+<=>Succinyl-CoA+CO2+NADH+H+) (000589)
   2-Oxoglutarate + CoA + NAD+ <=> CO2 + Succinyl-CoA + H+ + NADH  (C 00001)
   Genes: lp_2151

108. R01183 (myo-Inositol+NAD+<=>2,4,6/3,5-Pentahydroxycyclohexanone+NADH+H+) (005159)
   myo-Inositol + NAD+ <=> 2,4,6/3,5-Pentahydroxycyclohexanone + H+ + NADH  (C 00001)
   Genes: lp_3612 or lp_3608

109. R02782 (2,4,6/3,5-Pentahydroxycyclohexanone<=>3D-3,5/4-Trihydroxycyclohexane-1,2-dione+H2O) (003690)
   2,4,6/3,5-Pentahydroxycyclohexanone <=> 3D-3,5/4-Trihydroxycyclohexane-1,2-dione + H2O  (C 00001)
   Genes: lp_3607

110. R01710 (Pyridoxamine+H2O+Oxygen<=>Pyridoxal+Ammonia+Hydrogenperoxide) (007352)
   Pyridoxamine + H2O + Oxygen <=> Pyridoxal + Hydrogen peroxide + Ammonia  (C 00001)
   Genes: lp_3490

111. R01711 (Pyridoxine+Oxygen<=>Pyridoxal+Hydrogenperoxide) (007353)
   Oxygen + Pyridoxine <=> Pyridoxal + Hydrogen peroxide  (C 00001)
   Genes: lp_3490

112. R01172 (Butanal+CoA+NAD+<=>Butanoyl-CoA+NADH+H+) (005174)
   CoA + NAD+ + Butanal <=> Butanoyl-CoA + H+ + NADH  (C 00001)
   Genes: lp_0329

113. R03194 (2S-Adenosyl-L-methionine+UroporphyrinogenIII<=>2S-Adenosyl-L-homocysteine+Precorrin2) (009546)
   Uroporphyrinogen III + 2 S-Adenosyl-L-methionine <=> Precorrin 2 + 2 S-Adenosyl-L-homocysteine  (C 00001)
   Genes: lp_3346

114. R03470 (2-Carboxy-2,5-dihydro-5-oxofuran-2-acetate<=>2-Oxo-2,3-dihydrofuran-5-acetate+CO2) (001815)
   2-Carboxy-2,5-dihydro-5-oxofuran-2-acetate <=> CO2 + 2-Oxo-2,3-dihydrofuran-5-acetate  (C 00001)
   Genes: lp_2853 or lp_2852

115. R01518 (2-Phospho-D-glycerate<=>3-Phospho-D-glycerate) (002992)
   2-Phospho-D-glycerate <=> 3-Phospho-D-glycerate  (C 00001)
   Genes: lp_0597

116. R01220 (5,10-Methylenetetrahydrofolate+NADP+<=>5,10-Methenyltetrahydrofolate+NADPH) (004940)
   NADP+ + 5,10-Methylenetetrahydrofolate <=> 5,10-Methenyltetrahydrofolate + NADPH  (C 00001)
   Genes: lp_1599

Genes: lp_0433, lp_3150, lp_1573, lp_2219, lp_0791, lp_0330, lp_1250, lp_0354, lp_0602, lp_3607, lp_0166, lp_0168, lp_0203, lp_2502, lp_3054, lp_3427, lp_1923, lp_2855, lp_2185, lp_1112, lp_3539, lp_3538, lp_1083, lp_0792, lp_1920, lp_2570, lp_1521, lp_1665, lp_2346, lp_2873, lp_2835, lp_2879, lp_1581, lp_1599, lp_1898, lp_0374, lp_0210, lp_0310, lp_1721, lp_2136, lp_0764, lp_3595, lp_0204, lp_1968, lp_1150, lp_2159, lp_2154, lp_2153, lp_1251, lp_0253, lp_2681, lp_1621, lp_0609, lp_1554, lp_0710, lp_0571, lp_2535, lp_1713, lp_3420, lp_2057, lp_2150, lp_1101, lp_0537, lp_0572, lp_2685, lp_2123, lp_3418, lp_0070, lp_0252, lp_3487, lp_0826, lp_2151, lp_3172, lp_0789, lp_2166, lp_0471, lp_3612, lp_3608, lp_3490, lp_0329, lp_2308, lp_3346, lp_2853, lp_2852, lp_0256, lp_0254, lp_1779, lp_1425, lp_0055, lp_0807, lp_0711, lp_2598, lp_3313, lp_3092, lp_0589, lp_0590, lp_0592, lp_1680, lp_1678, lp_1118, lp_1105, lp_0790, lp_0597, lp_1912